Inositol phosphate metabolism in Staphylococcus aureus M1521
Subsystem of AGORA2 Staphylococcus aureus M1521, a genome-scale metabolic model of Staphylococcus aureus M1521, version 2.01. It holds 3 reactions and 1 gene.

1. Myo-Inositol 1-Phosphatase, EC 3.1.3.25
   H2O + 1D-myo-inositol 1-phosphate(2-) => myo-inositol + phosphate  (cytosol)
   Genes: UEE_RS07070

2. Myo-Inositol 3-Phosphatase, EC 3.1.3.25
   H2O + 1D-myo-inositol 3-phosphate(2-) => myo-inositol + phosphate  (cytosol)
   Genes: UEE_RS07070

3. Myo-Inositol 4-Phosphatase, EC 3.1.3.25
   H2O + 1D-myo-inositol 4-phosphate(2-) => myo-inositol + phosphate  (cytosol)
   Genes: UEE_RS07070